Pyruvate metabolism in Clostridium sp L2 50
Subsystem of AGORA2 Clostridium sp L2 50, a genome-scale metabolic model of Clostridium sp L2 50, version 2.01. It holds 15 reactions and 17 genes.

1. acetaldehyde dehydrogenase (acetylating), EC 1.2.1.10
   Acetaldehyde + CoA + NAD+ ⇌ Acetyl-CoA + H+ + NADH  (cytosol)
   Genes: 411489.7.peg.1982

2. Acetyl-CoA:carbon-dioxide ligase (ADP-forming), EC 6.4.1.2
   Acetyl-CoA + Carboxybiotin-carboxyl-carrier protein → Holocarboxylase (biotin covalent bound to Lys residue of apoC) + Malonyl-CoA  (cytosol)
   Genes: (411489.7.peg.1504 and 411489.7.peg.707) or 411489.7.peg.707

3. Pyruvate-flavodoxin oxidoreductase (EC 1.2.7.-), EC 1.2.7.1
   Acetyl-CoA + CO2 + Reduced ferredoxin ⇌ CoA + Oxidized ferredoxin + H+ + Pyruvate  (cytosol)
   Genes: 411489.7.peg.2234 and 411489.7.peg.2235 and 411489.7.peg.2236 and 411489.7.peg.2237

4. D-Lactate Dehydrogenase, EC 1.1.1.28
   D-lactate + NAD+ ⇌ H+ + NADH + Pyruvate  (cytosol)
   Genes: 411489.7.peg.1852

5. pyruvate formate lyase, EC 2.3.1.54
   CoA + Pyruvate → Acetyl-CoA + Formate  (cytosol)
   Genes: 411489.7.peg.1649 and 411489.7.peg.1650

6. phosphotransacetylase, EC 2.3.1.8
   Acetyl-CoA + phosphate ⇌ Acetyl phosphate + CoA  (cytosol)
   Genes: 411489.7.peg.1499

7. acetate kinase, EC 2.7.2.1
   Acetate + ATP ⇌ Acetyl phosphate + ADP  (cytosol)
   Genes: 411489.7.peg.817

8. alcohol dehydrogenase (glycerol), EC 1.1.1.1
   D-Glyceraldehyde + H+ + NADH ⇌ Glycerol + NAD+  (cytosol)
   Genes: 411489.7.peg.1982 or 411489.7.peg.2466

9. Hydroxyacylglutathione Hydrolase, EC 3.1.2.6
   H2O + (R)-S-lactoylglutathionate(1-) → Reduced glutathione + H+ + D-lactate  (cytosol)
   Genes: 411489.7.peg.1528

10. D-Lactate dehydrogenase irreversible, EC 1.1.2.4, 1.1.2.5
   2 Ferricytochrome c + D-lactate → 2 Ferrocytochrome C + 2 H+ + Pyruvate  (cytosol)
   Genes: 411489.7.peg.1852

11. D-lactate dehydrogenase, EC 1.1.2.4
   D-lactate + Ubiquinone-8 → Pyruvate + Ubiquinol-8  (cytosol)
   Genes: 411489.7.peg.1852

12. L-Lactate dehydrogenase, irreversible
   2 Ferricytochrome c + L-lactate → 2 Ferrocytochrome C + 2 H+ + Pyruvate  (cytosol)
   Genes: 411489.7.peg.1943

13. L-Lactate dehydrogenase (ubiquinone), EC 1.1.2.3
   L-lactate + Ubiquinone-8 → Pyruvate + Ubiquinol-8  (cytosol)
   Genes: 411489.7.peg.1943

14. L-Lactate dehydrogenase (menaquinone), EC 1.1.2.3
   L-lactate + Menaquinone 8 → Menaquinol 8 + Pyruvate  (cytosol)
   Genes: 411489.7.peg.1943

15. Methylglyoxal Synthase, EC 4.2.3.3
   Dihydroxyacetone phosphate → methylglyoxal + phosphate  (cytosol)
   Genes: 411489.7.peg.2121 or 411489.7.peg.776

Genes: 411489.7.peg.1982, 411489.7.peg.1504, 411489.7.peg.707, 411489.7.peg.817, 411489.7.peg.2466, 411489.7.peg.1852, 411489.7.peg.1528, 411489.7.peg.1943, 411489.7.peg.2121, 411489.7.peg.776, 411489.7.peg.1649, 411489.7.peg.1650, 411489.7.peg.2234, 411489.7.peg.2235, 411489.7.peg.2236, 411489.7.peg.2237, 411489.7.peg.1499